AGORA2 Streptococcus pneumoniae CGSP14: Phenylalanine metabolism
Organism: Streptococcus pneumoniae CGSP14
11 reactions and 12 genes.

1. 3-deoxy-D-arabino-heptulosonate 7-phosphate synthetase (DDPA), EC 4.1.2.15
   D-Erythrose 4-phosphate + H2O + Phosphoenolpyruvate => 2-Dehydro-3-deoxy-D-arabino-heptonate 7-phosphate + phosphate  (cytosol)
   Genes: unknown gene and (SPCG_RS08655 or SPCG_RS08660) and unknown gene

2. 3-dehydroquinate synthase (DHQS), EC 4.2.3.4
   2-Dehydro-3-deoxy-D-arabino-heptonate 7-phosphate => 3-Dehydroquinate + phosphate  (cytosol)
   Genes: SPCG_RS07060

3. 3-dehydroquinate dehydratase, irreversible (DHQTi), EC 4.2.1.10
   3-Dehydroquinate => 3-Dehydroshikimate + H2O  (cytosol)
   Genes: SPCG_RS07070

4. shikimate dehydrogenase (SHK3Dr), EC 1.1.1.25
   3-Dehydroshikimate + H+ + NADPH <=> NADP+ + Shikimate  (cytosol)
   Genes: SPCG_RS07065

5. shikimate kinase (SHKK), EC 2.7.1.71
   ATP + Shikimate => ADP + H+ + Shikimate 5-phosphate  (cytosol)
   Genes: 516950.5.1451_1.peg

6. 3-phosphoshikimate 1-carboxyvinyltransferase (PSCVT), EC 2.5.1.19
   Phosphoenolpyruvate + Shikimate 5-phosphate <=> 5-O-(1-Carboxyvinyl)-3-phosphoshikimate + phosphate  (cytosol)
   Genes: 516950.5.1452_6.peg

7. chorismate synthase (CHORS), EC 4.2.3.5
   5-O-(1-Carboxyvinyl)-3-phosphoshikimate => chorismate + phosphate  (cytosol)
   Genes: 516950.5.1455_9.peg

8. chorismate mutase (CHORM), EC 5.4.99.5
   chorismate => Prephenate  (cytosol)
   Genes: 516950.5.1354_10.peg

9. L-arogenate:2-oxoglutarate aminotransferase (LARGNAT), EC 2.6.1.57
   L-Arogenate + Oxaloacetate <=> L-aspartate + Prephenate  (cytosol)
   Genes: 516950.5.1634_21.peg or 516950.5.39_18.peg

10. prephenate dehydratase (PPNDH), EC 4.2.1.51
   H+ + Prephenate => CO2 + H2O + keto-phenylpyruvate  (cytosol)
   Genes: 516950.5.1450_13.peg

11. Phenylalanine Transaminase (PHETA1), EC 2.6.1.1, 2.6.1.42, 2.6.1.5, 2.6.1.57, 2.6.1.58, 2.6.1.9
   2-Oxoglutarate + L-phenylalanine <=> L-glutamate + keto-phenylpyruvate  (cytosol)
   Genes: 516950.5.1634_21.peg or 516950.5.39_18.peg